Recon3D (esig626/Metabolic_Networks): Fatty acid oxidation (part 6 of 8)
Organism: Homo sapiens
1146 reactions and 94 genes.

710. Peroxisomal Acyl Coenzyme A Thioesterase, EC 3.1.2.2, 3.1.2.22
   Palmitoyl Coenzyme A (N-C16:0 Coenzyme A) + H2O => H+ + CoA + Hexadecanoate (N-C16:0)  (peroxisome)
   Genes: ACOT2 or ACOT8 or ACOT8 or ACOT8 or ACOT4
   Evidence: PMID 10092594

711. Palmitoyl Coenzyme A:L-Carnitine O-Palmitoyltransferase, EC 2.3.1.21
   Palmitoyl Coenzyme A (N-C16:0 Coenzyme A) + L-Carnitine <=> CoA + L-Palmitoylcarnitine  (peroxisome)
   Genes: CPT1A and CPT2
   Evidence: PMID 1735445, 1988962, 2355017, 6361812, 7892212

712. Fatty Acid Beta Oxidation (C16->C14), Peroxisomal
   NAD+ + CoA + Palmitoyl Coenzyme A (N-C16:0 Coenzyme A) + Oxygen + H2O => H+ + NADH + Acetyl Coenzyme A + Myristoyl Coenzyme A + Hydrogen Peroxide  (peroxisome)
   Genes: ACOX1 and EHHADH and HSD17B4 and ACAA1
   Evidence: PMID 11411544, 7876265
   Note: sequential beta oxidation of palmitoyl coA upto the stage of either hexanoyl coA or butanoyl coA.

713. Acyl Coenzyme A Oxidase, EC 1.3.3.6
   Oxygen + Stearoyl Coenzyme A (N-C18:0 Coenzyme A) => Hydrogen Peroxide + (2E)-Octadecenoyl Coenzyme A  (peroxisome)
   Genes: ACOX3 or ACOX1

714. Enoyl Coenzyme A Hydratase, EC 4.2.1.17
   H2O + (2E)-Octadecenoyl Coenzyme A => 3-Hydroxyoctadecanoyl Coenzyme A  (peroxisome)
   Genes: EHHADH

715. 3-Hydroxyacyl Coenzyme A Dehydrogenase, EC 1.1.1.35, 1.1.1.211
   NAD+ + 3-Hydroxyoctadecanoyl Coenzyme A => H+ + NADH + 3-Oxooctadecanoyl Coenzyme A  (peroxisome)
   Genes: EHHADH or HSD17B4

716. Acetyl Coenzyme A Acyltransferase (Hexadecanoyl Coenzyme A), Peroxisomal, EC 2.3.1.16
   CoA + 3-Oxooctadecanoyl Coenzyme A => Acetyl Coenzyme A + Palmitoyl Coenzyme A (N-C16:0 Coenzyme A)  (peroxisome)
   Genes: ACAA1
   Evidence: PMID 1679347

717. Acyl Coenzyme A Oxidase, EC 1.3.3.6
   Oxygen + Arachidoyl Coenzyme A => Hydrogen Peroxide + (2E)-Eicosenoyl Coenzyme A  (peroxisome)
   Genes: ACOX3 or ACOX1

718. Enoyl Coenzyme A Hydratase, EC 4.2.1.17
   H2O + (2E)-Eicosenoyl Coenzyme A => 3-Hydroxyeicosanoyl Coenzyme A  (peroxisome)
   Genes: EHHADH

719. 3-Hydroxyacyl Coenzyme A Dehydrogenase, EC 1.1.1.35, 1.1.1.211
   NAD+ + 3-Hydroxyeicosanoyl Coenzyme A => H+ + NADH + 3-Oxoeicosanoyl Coenzyme A  (peroxisome)
   Genes: EHHADH or HSD17B4

720. Acetyl Coenzyme A C-Acyltransferase, EC 2.3.1.16
   CoA + 3-Oxoeicosanoyl Coenzyme A => Acetyl Coenzyme A + Stearoyl Coenzyme A (N-C18:0 Coenzyme A)  (peroxisome)
   Genes: ACAA1 or MYO5B

721. Fatty Acid Beta Oxidation (C24->C22), Peroxisomal
   NAD+ + CoA + Tetracosanoyl Coenzyme A + Oxygen + H2O => H+ + NADH + Acetyl Coenzyme A + Hydrogen Peroxide + Docosanoyl Coenzyme A  (peroxisome)
   Genes: ACOX1 and EHHADH and HSD17B4 and ACAA1
   Note: one cycle of beta oxidation.this occurs in peroxisomes.the peroxisomal multifunctional enzyme acts as a catalyst for the formation of ketoacyl intermediates.

722. Fatty Acid Beta Oxidation (C22->C20), Peroxisomal
   NAD+ + CoA + Oxygen + H2O + Docosanoyl Coenzyme A => H+ + NADH + Acetyl Coenzyme A + Hydrogen Peroxide + Arachidoyl Coenzyme A  (peroxisome)
   Genes: ACOX1 and EHHADH and HSD17B4 and ACAA1
   Evidence: PMID 11124748
   Note: one cycle of peroxisomal beta oxidation

723. Acyl Coenzyme A Oxidase, EC 1.3.3.6
   Oxygen + Docosanoyl Coenzyme A => Hydrogen Peroxide + (2E)-Docosenoyl Coenzyme A  (peroxisome)
   Genes: ACOX3 or ACOX1

724. Enoyl Coenzyme A Hydratase, EC 4.2.1.17
   H2O + (2E)-Docosenoyl Coenzyme A => 3-Hydroxydocosanoyl Coenzyme A  (peroxisome)
   Genes: EHHADH

725. 3-Hydroxyacyl Coenzyme A Dehydrogenase, EC 1.1.1.35, 1.1.1.211
   NAD+ + 3-Hydroxydocosanoyl Coenzyme A => H+ + NADH + 3-Oxodocosanoyl Coenzyme A  (peroxisome)
   Genes: EHHADH or HSD17B4

726. Acetyl Coenzyme A C-Acyltransferase, EC 2.3.1.16
   CoA + 3-Oxodocosanoyl Coenzyme A => Acetyl Coenzyme A + Arachidoyl Coenzyme A  (peroxisome)
   Genes: ACAA1 or MYO5B

727. Acyl Coenzyme A Oxidase, EC 1.3.3.6
   Tetracosanoyl Coenzyme A + Oxygen => Hydrogen Peroxide + (2E)-Tetracosenoyl Coenzyme A  (peroxisome)
   Genes: ACOX3 or ACOX1

728. Enoyl Coenzyme A Hydratase, EC 4.2.1.17
   H2O + (2E)-Tetracosenoyl Coenzyme A => 3-Hydroxytetracosanoyl Coenzyme A  (peroxisome)
   Genes: EHHADH

729. 3-Hydroxyacyl Coenzyme A Dehydrogenase, EC 1.1.1.35, 1.1.1.211
   NAD+ + 3-Hydroxytetracosanoyl Coenzyme A => H+ + NADH + 3-Oxotetracosanoyl Coenzyme A  (peroxisome)
   Genes: EHHADH or HSD17B4

730. Acetyl Coenzyme A C-Acyltransferase, EC 2.3.1.16
   CoA + 3-Oxotetracosanoyl Coenzyme A => Acetyl Coenzyme A + Docosanoyl Coenzyme A  (peroxisome)
   Genes: ACAA1 or MYO5B

731. Formyl Coenzyme A Hydrolase, EC 3.1.2.10
   H2O + Formyl Coenzyme A => H+ + CoA + Formate  (cytosol)
   Evidence: PMID 11341778, 11591435
   Note: Note - formcoa formula is uncharged - the correct is FACOAH2 w/ forcoa NJ

732. Formate Dehydrogenase, EC 1.2.1.2
   NAD+ + Formate => NADH + CO2  (cytosol)
   Genes: ALDH1L1

733. Lecithin-Cholesterol Acyltransferase, EC 2.3.1.43
   Cholesterol + Phosphatidylcholine => 1-Acyl-Sn-Glycero-3-Phosphocholine + Cholesterol Ester  (extracellular space)
   Genes: LCAT
   Evidence: PMID 11435418, 11966470

734. Lipase, Extracellular, EC 3.1.1.3
   H2O + Diglyceride => H+ + Monoacylglycerol 2 + R Total  (extracellular space)
   Genes: LIPC
   Evidence: PMID 14630921
   Note: carbonyl and extra H accounted for in R group NJ

735. Lipase, Extracellular, EC 3.1.1.23
   H2O + Monoacylglycerol 2 => H+ + R Total 2 Position + Glycerol  (extracellular space)
   Genes: LIPC
   Evidence: PMID 14630921

736. Palmitoyl Coenzyme A Hydrolase, EC 3.1.2.22
   H+ + CoA + Arachidonate => H2O + Arachidonoyl Coenzyme A  (peroxisome)
   Genes: ACOT7 or ACOT2 or PPT1 or ACOT4 or ACOT1 or PPT2
   Evidence: PMID 10092594, 6151837

737. Palmitate:Coa Ligase (AMP-Forming), EC 6.2.1.3
   ATP + CoA + Hexadecanoate (N-C16:0) => AMP + Diphosphate + Palmitoyl Coenzyme A (N-C16:0 Coenzyme A)  (endoplasmic reticulum)
   Genes: ACSL4 or ACSL3 or ACSBG2 or SLC27A2 or ACSL1 or ACSL6 or ACSL5
   Evidence: PMID 8584017

738. Palmitoyl Coenzyme A:L-Carnitine O-Palmitoyltransferase, EC 2.3.1.21
   L-Carnitine + Palmitoyl Coenzyme A (N-C16:0 Coenzyme A) <=> CoA + L-Palmitoylcarnitine  (endoplasmic reticulum)
   Genes: CPT1A and CPT2
   Evidence: PMID 1735445, 1988962, 2355017, 6361812, 7892212

739. Palmitoyl Coenzyme A:L-Carnitine O-Palmitoyltransferase, EC 2.3.1.21
   H+ + L-Carnitine + Malonyl Coenzyme A => CoA + Malonyl-Carnitin  (endoplasmic reticulum)
   Genes: CPT1A and CPT2
   Evidence: PMID 1735445, 1988962, 2355017, 6361812, 7892212

740. Palmitoyl Coenzyme A:L-Carnitine O-Palmitoyltransferase, EC 2.3.1.21
   CoA + Malonyl-Carnitin => H+ + L-Carnitine + Malonyl Coenzyme A  (peroxisome)
   Genes: CPT1A and CPT2
   Evidence: PMID 1735445, 1988962, 2355017, 6361812, 7892212

741. Carnitine Dimethyl Nonanoyl Transferase, Revsible, Peroxisomal, EC 2.3.1.7
   L-Carnitine + 4,8 Dimethylnonanoyl Coenzyme A <=> CoA + 4,8-Dimethylnonanoyl Carnitine  (peroxisome)
   Genes: CROT or CRAT
   Evidence: PMID 15464416, 7829107

742. Carnitine O-Aceyltransferase, Peroxisomal, EC 2.3.1.7
   L-Carnitine + Propanoyl Coenzyme A <=> CoA + O-Propanoylcarnitine  (peroxisome)
   Genes: CRAT
   Evidence: PMID 7654220, 7829107

743. Transport into the Cytosol from Peroxisome (Carnitine)
   O-Propanoylcarnitine [peroxisome] => O-Propanoylcarnitine [cytosol]
   Evidence: PMID 7654220

744. Palmitoyl Coenzyme A:L-Carnitine O-Palmitoyltransferase, EC 2.3.1.21
   L-Carnitine + Linoleic Coenzyme A => CoA + Linoleyl Carnitine  (peroxisome)
   Genes: CPT1A and CPT2
   Evidence: PMID 1735445, 1988962, 2355017, 6361812, 7892212

745. Production of Adipoyl Carnitine
   L-Carnitine + Adipoyl Coenzyme A <=> CoA + Adipoyl Carnitine  (peroxisome)
   Genes: CROT
   Evidence: PMID 15060085, 20560540
   Note: alternatively peroxisomal carnitine O-octanoyltransferase may convert adipoyl coa into adipoyl carnitine and excreted out. Thioesterases and CRAT/CROT show same substrate specificty and similar Vmax and Km values, however author suggested there is no competition as they are expressed differentially in different tissues.

746. Production of Dodecanedioyl Carnitine
   L-Carnitine + Dodecanedioyl Coenzyme A <=> CoA + Dodecanedioyl Carnitine  (peroxisome)
   Genes: CROT
   Evidence: PMID 15060085, 20560540
   Note: alternatively peroxisomal carnitine O-octanoyltransferase may convert adipoyl coa into adipoyl carnitine and excreted out. Thioesterases and CRAT/CROT show same substrate specificty and similar Vmax and Km values, however author suggested there is no competition as they are expressed differentially in different tissues.

747. Production of Sebacoyl Carnitine
   L-Carnitine + Sebacoyl Coenzyme A <=> CoA + Sebacoyl Carnitine  (peroxisome)
   Genes: CROT
   Evidence: PMID 15060085, 20560540
   Note: alternatively peroxisomal carnitine O-octanoyltransferase may convert adipoyl coa into adipoyl carnitine and excreted out. Thioesterases and CRAT/CROT show same substrate specificty and similar Vmax and Km values, however author suggested there is no competition as they are expressed differentially in different tissues.

748. Production of Suberyl Carnitine
   L-Carnitine + Suberyl Coenzyme A <=> CoA + Suberyl Carnitine  (peroxisome)
   Genes: CROT
   Evidence: PMID 15060085, 20560540
   Note: alternatively peroxisomal carnitine O-octanoyltransferase may convert adipoyl coa into adipoyl carnitine and excreted out. Thioesterases and CRAT/CROT show same substrate specificty and similar Vmax and Km values, however author suggested there is no competition as they are expressed differentially in different tissues.

749. Production of Succinyl Carnitine
   L-Carnitine + Succinyl Coenzyme A <=> CoA + Succinyl Carnitine  (peroxisome)
   Genes: CROT
   Evidence: PMID 15060085, 20560540
   Note: alternatively peroxisomal carnitine O-octanoyltransferase may convert adipoyl coa into adipoyl carnitine and excreted out. Thioesterases and CRAT/CROT show same substrate specificty and similar Vmax and Km values, however author suggested there is no competition as they are expressed differentially in different tissues.

750. Malonyl Coenzyme A Decarboxylase Peroxisomal, EC 4.1.1.9
   H+ + Malonyl Coenzyme A => Acetyl Coenzyme A + CO2  (peroxisome)
   Genes: MLYCD
   Evidence: PMID 12123667, 12955715
   Note: TDV (9/14/2004) NJ added peroxismal and cytoplasmic reactions

751. (5-Glutamyl)-Peptide:Amino-Acid 5-Glutamyltransferase Arachidonic Acid Metabolism, EC 2.3.2.2
   H2O + Leukotriene C4 <=> L-Glutamate + Leukotriene D4  (cytosol)
   Genes: (GGT5 or GGT1 or GGTLC1 or GGT2P or LOC102724197 or GGT7 or GGT6) or ((GGT5 or GGT1 or GGTLC1 or GGT2P or LOC102724197 or GGT7 or GGT6) and GGTLC2)
   Evidence: PMID 1968061

752. (S)-3-Hydroxyhexadecanoyl Coenzyme A:NAD+ Oxidoreductase, EC 1.1.1.35
   NAD+ + 3S-Hydroxyhexadecanoyl Coenzyme A => H+ + NADH + 3-Oxopalmitoyl Coenzyme A  (mitochondrion)
   Genes: HADHA and EHHADH and HADH
   Evidence: PMID 10231530, 10329704, 1550553, 1651711, 7150615, 8188243, 8687463, 9553139

753. Myristoyl Coenzyme A:Acetylcoa C-Myristoyltransferase, EC 2.3.1.16
   CoA + 3-Oxopalmitoyl Coenzyme A => Acetyl Coenzyme A + Myristoyl Coenzyme A  (mitochondrion)
   Genes: (ACAA2 and HADHB) or (HADHB and ACAA1)
   Evidence: PMID 10706581, 1121274, 1679347, 3194209, 6378901, 8241273

754. Long-Chain-Fatty-Acid---Coa Ligase, EC 6.2.1.3
   ATP + CoA + Hexadecenoate (N-C16:1) => AMP + Diphosphate + Trans-Hexadec-2-Enoyl Coenzyme A  (endoplasmic reticulum)
   Genes: ACSL4 or ACSL3 or ACSBG2 or SLC27A2 or ACSL1 or ACSL6 or ACSL5
   Evidence: PMID 8584017

755. Long-Chain-Fatty-Acid---Coa Ligase, EC 6.2.1.3
   ATP + 8 H+ + CoA + Stearidonic Acid C18:4, N-3 => AMP + Diphosphate + Stearoyl Coenzyme A (N-C18:0 Coenzyme A)  (endoplasmic reticulum)
   Genes: ACSL4 or ACSL3 or ACSBG2 or SLC27A2 or ACSL1 or ACSL6 or ACSL5
   Evidence: PMID 8584017

756. Long-Chain-Fatty-Acid---Coa Ligase, EC 6.2.1.3
   ATP + CoA + Octadecenoate (N-C18:1) => AMP + Diphosphate + Octadecenoyl Coenzyme A (N-C18:1 Coenzyme A)  (endoplasmic reticulum)
   Genes: ACSL4 or ACSL3 or ACSBG2 or SLC27A2 or ACSL1 or ACSL6 or ACSL5
   Evidence: PMID 8584017

757. Long-Chain-Fatty-Acid---Coa Ligase, EC 6.2.1.3
   ATP + CoA + Linoleate => AMP + Diphosphate + Linoleic Coenzyme A  (endoplasmic reticulum)
   Genes: ACSL4 or ACSL3 or ACSBG2 or SLC27A2 or ACSL1 or ACSL6 or ACSL5
   Evidence: PMID 8584017

758. Palmitoyl Coenzyme A:L-Carnitine O-Palmitoyltransferase, EC 2.3.1.21
   L-Carnitine + Linoleic Coenzyme A => CoA + Linoleyl Carnitine  (endoplasmic reticulum)
   Genes: CPT1A and CPT2
   Evidence: PMID 1735445, 1988962, 2355017, 6361812, 7892212

759. RE3161R
   H+ + Malonyl Coenzyme A + Linoleic Coenzyme A => CO2 + CoA + 3-Oxoeicosa-Cis,Cis-11,14-Dienoyl Coenzyme A  (endoplasmic reticulum)
   Genes: ELOVL1 or ELOVL6 or ELOVL5 or ELOVL2
   Evidence: PMID 10970790

760. RE3162R
   H+ + NADPH + 3-Oxoeicosa-Cis,Cis-11,14-Dienoyl Coenzyme A <=> NADP+ + (3S)-Hydroxy-Eicosa-Cis,Cis-11,14-Dienoyl Coenzyme A  (endoplasmic reticulum)
   Genes: ELOVL1
   Evidence: PMID 10970790

761. RE3163R
   (3S)-Hydroxy-Eicosa-Cis,Cis-11,14-Dienoyl Coenzyme A <=> H2O + Trans,Cis,Cis-2,11,14-Eicosatrienoyl Coenzyme A  (endoplasmic reticulum)
   Genes: ELOVL1
   Evidence: PMID 10970790

762. RE3164R
   H+ + NADPH + Trans,Cis,Cis-2,11,14-Eicosatrienoyl Coenzyme A <=> NADP+ + (11Z,14Z)-Icosadienoyl Coenzyme A  (endoplasmic reticulum)
   Genes: ELOVL1
   Evidence: PMID 10970790

763. Long-Chain-Fatty-Acid---Coa Ligase, EC 6.2.1.3
   ATP + CoA + Alpha-Linolenate => AMP + Diphosphate + Gamma-Linolenoyl Coenzyme A  (endoplasmic reticulum)
   Genes: ACSL4 or ACSL3 or ACSBG2 or SLC27A2 or ACSL1 or ACSL6 or ACSL5
   Evidence: PMID 8584017

764. RE3103R, EC 3.3.2.9
   H+ + Malonyl Coenzyme A + Gamma-Linolenoyl Coenzyme A => CO2 + CoA + 3-Oxo-Dihomo-Gama-Linolenoyl Coenzyme A  (endoplasmic reticulum)
   Genes: ELOVL1 or ELOVL6 or ELOVL5 or ELOVL2
   Evidence: PMID 10970790

765. Long-Chain-Fatty-Acid---Coa Ligase, EC 6.2.1.3
   ATP + CoA + Gamma-Linolenate => AMP + Diphosphate + Gamma-Linolenoyl Coenzyme A  (endoplasmic reticulum)
   Genes: ACSL4 or ACSL3 or ACSBG2 or SLC27A2 or ACSL1 or ACSL6 or ACSL5
   Evidence: PMID 8584017

766. Long-Chain-Fatty-Acid---Coa Ligase, EC 6.2.1.3
   Arachidonate + ATP + CoA => AMP + Diphosphate + Arachidonoyl Coenzyme A  (endoplasmic reticulum)
   Genes: ACSL4 or ACSL3 or ACSBG2 or SLC27A2 or ACSL1 or ACSL6 or ACSL5
   Evidence: PMID 8584017

767. Palmitoyl Coenzyme A:L-Carnitine O-Palmitoyltransferase, EC 2.3.1.21
   L-Carnitine + Arachidonoyl Coenzyme A <=> CoA + C20:4 Carnitine  (endoplasmic reticulum)
   Genes: CPT1A and CPT2
   Evidence: PMID 1735445, 1988962, 2355017, 6361812, 7892212

768. RE3151R, EC 1.1.1.145
   H+ + Malonyl Coenzyme A + Arachidonoyl Coenzyme A => CO2 + CoA + 3-Oxo-Docosa-7,10,13,16-All-Cis-Tetraenoyl Coenzyme A  (endoplasmic reticulum)
   Genes: ELOVL1 or ELOVL6 or ELOVL5 or ELOVL2
   Evidence: PMID 10970790

769. RE3152R
   H+ + NADPH + 3-Oxo-Docosa-7,10,13,16-All-Cis-Tetraenoyl Coenzyme A <=> NADP+ + 3(S)-Hydroxy-Docosa-7,10,13,16-All-Cis-Tetraenoyl Coenzyme A  (endoplasmic reticulum)
   Genes: ELOVL1
   Evidence: PMID 10970790

770. RE3153R
   3(S)-Hydroxy-Docosa-7,10,13,16-All-Cis-Tetraenoyl Coenzyme A <=> H2O + 2E,7Z,10Z,13Z,16Z-Docosapentaenoyl Coenzyme A  (endoplasmic reticulum)
   Genes: ELOVL1
   Evidence: PMID 10970790

771. Long-Chain-Fatty-Acid Coenzyme A Ligase, EC 6.2.1.3
   ATP + CoA + Hexadecenoate (N-C16:1) <=> AMP + Diphosphate + Palmitoleyl Coenzyme A  (endoplasmic reticulum)
   Genes: ACSL4 or ACSL3 or ACSBG2 or SLC27A2 or ACSL1 or ACSL6 or ACSL5
   Evidence: PMID 8584017

772. Palmitoyl Coenzyme A:L-Carnitine O-Palmitoyltransferase, EC 2.3.1.21
   L-Carnitine + Palmitoleyl Coenzyme A => CoA + Palmitoleoyl-Carnitine  (endoplasmic reticulum)
   Genes: CPT1A and CPT2
   Evidence: PMID 1735445, 1988962, 2355017, 6361812, 7892212

773. 3-Hydroxyacyl Coenzyme A Dehydrogenase, EC 1.1.1.35
   NAD+ + (3S)-3-Hydroxylinoleoyl Coenzyme A <=> H+ + NADH + 3-Oxolinoleoyl Coenzyme A  (cytosol)
   Evidence: PMID 7846063

774. Long-Chain-Fatty-Acid- Coenzyme A Ligase, EC 6.2.1.3
   CoA + ATP + Linoleate <=> AMP + Diphosphate + Linoleic Coenzyme A  (peroxisome)
   Genes: SLC27A2 or ACSL4 or ACSL3 or ACSL1 or ACSL5 or ACSL6
   Evidence: PMID 10479480, 10675551, 11707336, 9784915

775. RE1516X, EC 1.3.99.13
   FAD + Linoleic Coenzyme A <=> FADH2 + Trans,Cis,Cis-2,9,12-Octadecatrienoyl Coenzyme A  (peroxisome)
   Genes: ACOX1 or ACOX3
   Evidence: PMID 10407780, 11356167, 8973539

776. Enoyl Coenzyme A Hydratase, EC 4.2.1.17
   H2O + Trans,Cis,Cis-2,9,12-Octadecatrienoyl Coenzyme A <=> (3S)-3-Hydroxylinoleoyl Coenzyme A  (peroxisome)
   Genes: EHHADH
   Evidence: PMID 10407780, 7923814, 9568246, 9920399

777. 3-Hydroxyacyl Coenzyme A Dehydrogenase, EC 1.1.1.35
   NAD+ + (3S)-3-Hydroxylinoleoyl Coenzyme A <=> H+ + NADH + 3-Oxolinoleoyl Coenzyme A  (peroxisome)
   Genes: HSD17B4 or EHHADH
   Evidence: PMID 7846063

778. 3-Hydroxyacyl Coenzyme A Dehydrogenase, EC 1.1.1.35
   NAD+ + (3S)-3-Hydroxy-Cis,Cis-Palmito-7,10-Dienoyl Coenzyme A <=> H+ + NADH + 3-Oxo-Cis,Cis-7,10-Hexadecadienoyl Coenzyme A  (cytosol)
   Evidence: PMID 10407780, 7775433

779. 3-Hydroxyacyl Coenzyme A Dehydrogenase, EC 1.1.1.35
   NAD+ + 3(S)-Hydroxy-5Z,8Z-Tetradecadienoyl Coenzyme A <=> H+ + NADH + 3-Oxo-Cis,Cis-5,8-Tetradecadienoyl Coenzyme A  (cytosol)
   Evidence: PMID 11451959

780. 3-Hydroxyacyl Coenzyme A Dehydrogenase, EC 1.1.1.35
   NAD+ + (3S)-3-Hydroxydodec-Cis-6-Enoyl Coenzyme A <=> H+ + NADH + 3-Oxolaur-6-Cis-Enoyl Coenzyme A  (cytosol)
   Evidence: PMID 11451959

781. Alpha-Methylacyl Coenzyme A Racemase, EC 5.1.99.4
   25(S)-Trihydroxycoprostanoyl Coenzyme A <=> (25R)-3Alpha,7Alpha,12Alpha-Trihydroxy-5Beta-Cholestan-26-Oyl Coenzyme A  (mitochondrion)
   Genes: AMACR
   Evidence: PMID 10709654, 11060344, 11864182

782. Alpha-Methylacyl Coenzyme A Racemase, EC 5.1.99.4
   25(S)-Trihydroxycoprostanoyl Coenzyme A <=> (25R)-3Alpha,7Alpha,12Alpha-Trihydroxy-5Beta-Cholestan-26-Oyl Coenzyme A  (peroxisome)
   Genes: AMACR
   Evidence: PMID 10709654, 11060344, 11864182

783. 3-Hydroxyacyl Coenzyme A Dehydrogenase, EC 1.1.1.35
   NAD+ + (S)-3-Hydroxypalmitoleoyl Coenzyme A <=> H+ + NADH + 3-Oxopalmitoleoyl Coenzyme A  (cytosol)
   Evidence: PMID 11427448, 7923814, 8319713, 9920399

784. 3-Hydroxyacyl Coenzyme A Dehydrogenase, EC 1.1.1.35
   NAD+ + Cis-(3S)-Hydroxytetradec-7-Enoyl Coenzyme A <=> H+ + NADH + 3-Oxomyrist-7-Enoyl Coenzyme A  (cytosol)
   Evidence: PMID 11427448, 7923814, 8319713, 9920399

785. 3-Hydroxyacyl Coenzyme A Dehydrogenase, EC 1.1.1.35
   NAD+ + 3(S)-3-Hydroxydodecen-(5Z)-Oyl Coenzyme A <=> H+ + NADH + 3-Oxolaur-Cis-5-Enoyl Coenzyme A  (cytosol)
   Evidence: PMID 11427448

786. Long-Chain-Fatty-Acid- Coenzyme A Ligase, EC 6.2.1.3
   CoA + ATP + Hexadecenoate (N-C16:1) => AMP + Diphosphate + Palmitoleyl Coenzyme A  (mitochondrion)
   Genes: ACSL4 or ACSL3 or ACSL1 or ACSL5 or ACSL6
   Evidence: PMID 10479480, 9784915

787. Long-Chain-Fatty-Acid- Coenzyme A Ligase, EC 6.2.1.3
   CoA + ATP + Hexadecenoate (N-C16:1) => AMP + Diphosphate + Palmitoleyl Coenzyme A  (peroxisome)
   Genes: SLC27A2 or ACSL4 or ACSL3 or ACSL1 or ACSL5 or ACSL6
   Evidence: PMID 10479480, 9784915

788. RE2913X, EC 1.3.99.3
   FAD + Palmitoleyl Coenzyme A <=> FADH2 + Trans,Cis-Hexadeca-2,9-Dienoyl Coenzyme A  (peroxisome)
   Genes: ACOX1 or ACOX3
   Evidence: PMID 1047780, 11135616, 8973539

789. Enoyl Coenzyme A Hydratase, EC 4.2.1.17
   H2O + Trans,Cis-Hexadeca-2,9-Dienoyl Coenzyme A <=> (S)-3-Hydroxypalmitoleoyl Coenzyme A  (peroxisome)
   Genes: EHHADH
   Evidence: PMID 10407780, 7923814, 9568246, 9920399

790. 3-Hydroxyacyl Coenzyme A Dehydrogenase, EC 1.1.1.35
   NAD+ + (S)-3-Hydroxypalmitoleoyl Coenzyme A <=> H+ + NADH + 3-Oxopalmitoleoyl Coenzyme A  (peroxisome)
   Genes: HSD17B4 or EHHADH
   Evidence: PMID 11427448, 7923814, 8319713, 9920399

791. Enoyl Coenzyme A Hydratase, EC 4.2.1.17
   H2O + Trans,Cis-Dodeca-2,5-Dienoyl Coenzyme A <=> 3(S)-3-Hydroxydodecen-(5Z)-Oyl Coenzyme A  (mitochondrion)
   Genes: ECHS1 or HADHA or EHHADH or HADHB
   Evidence: PMID 10407780, 7923814, 9568246, 9920399

792. 3-Hydroxyacyl Coenzyme A Dehydrogenase, EC 1.1.1.35
   NAD+ + 3(S)-3-Hydroxydodecen-(5Z)-Oyl Coenzyme A <=> H+ + NADH + 3-Oxolaur-Cis-5-Enoyl Coenzyme A  (mitochondrion)
   Genes: HADHA or HSD17B4 or EHHADH or HADH or HSD17B10 or HADHB
   Evidence: PMID 11427448

793. Enoyl Coenzyme A Hydratase, EC 4.2.1.17
   H2O + Trans,Cis-Dodeca-2,5-Dienoyl Coenzyme A <=> 3(S)-3-Hydroxydodecen-(5Z)-Oyl Coenzyme A  (peroxisome)
   Genes: EHHADH
   Evidence: PMID 10407780, 7923814, 9568246, 9920399

794. 3-Hydroxyacyl Coenzyme A Dehydrogenase, EC 1.1.1.35
   NAD+ + 3(S)-3-Hydroxydodecen-(5Z)-Oyl Coenzyme A <=> H+ + NADH + 3-Oxolaur-Cis-5-Enoyl Coenzyme A  (peroxisome)
   Genes: HSD17B4 or EHHADH
   Evidence: PMID 11427448

795. Enoyl Coenzyme A Hydratase, EC 4.2.1.17
   H2O + Trans-2-Cis,Cis,Cis-8,11,14-Eicosatetraenoyl Coenzyme A <=> 3(S)-Hydroxy-Dihomo-Gama-Linolenoyl Coenzyme A  (peroxisome)
   Genes: EHHADH
   Evidence: PMID 10407780, 10970790, 7775433

796. 3-Hydroxyacyl Coenzyme A Dehydrogenase, EC 1.1.1.35
   NAD+ + 3(S)-Hydroxy-Dihomo-Gama-Linolenoyl Coenzyme A <=> H+ + NADH + 3-Oxo-Dihomo-Gama-Linolenoyl Coenzyme A  (peroxisome)
   Genes: HSD17B4 or EHHADH
   Evidence: PMID 10407780, 10970790, 7775433

797. Enoyl Coenzyme A Hydratase, EC 4.2.1.17
   H2O + Trans-2-Cis-8-Tetradecadienoyl Coenzyme A <=> (3S)-3-Hydroxy-Cis-8-Tetradecenoyl Coenzyme A  (mitochondrion)
   Genes: ECHS1 or HADHA or EHHADH or HADHB
   Evidence: PMID 10407780, 7775433

798. 3-Hydroxyacyl Coenzyme A Dehydrogenase, EC 1.1.1.35
   NAD+ + (3S)-3-Hydroxy-Cis-8-Tetradecenoyl Coenzyme A <=> H+ + NADH + 3-Oxo-Cis-8-Tetradecenoyl Coenzyme A  (mitochondrion)
   Genes: HSD17B4 or EHHADH or HADH or HSD17B10
   Evidence: PMID 10407780, 7775433

799. Phytanate- Coenzyme A Ligase, EC 6.2.1.24
   ATP + CoA + (3S,7R,11R)-Phytanate <=> AMP + Diphosphate + 3(S)-Phytanoyl Coenzyme A  (cytosol)
   Evidence: PMID 11356164

800. Phytanate- Coenzyme A Ligase, EC 6.2.1.24
   CoA + ATP + (3S,7R,11R)-Phytanate <=> AMP + Diphosphate + 3(S)-Phytanoyl Coenzyme A  (peroxisome)
   Genes: SLC27A2
   Evidence: PMID 11356164
   Note: IT - fixed proton

801. Phytanoyl Coenzyme A Dioxygenase, EC 1.14.11.18
   Oxygen + 2-Oxoglutarate + 3(S)-Phytanoyl Coenzyme A => CO2 + Succinate + 3(S)-2-Hydroxyphytanoyl Coenzyme A  (peroxisome)
   Genes: PHYH
   Evidence: PMID 8954107

802. RE3072X, EC 1.2.1.3
   3(S)-2-Hydroxyphytanoyl Coenzyme A <=> Formyl Coenzyme A + Pristanal  (peroxisome)
   Genes: HACL1
   Evidence: PMID 10468558

803. HMR_3476, EC 1.3.8.7, 1.3.8.8, 1.3.8.9, 1.3.99.-
   H2O + Formyl Coenzyme A => H+ + CoA + Formate  (peroxisome)
   Evidence: PMID 9166898

804. Long-Chain-Aldehyde Dehydrogenase, EC 1.2.1.48
   NAD+ + H2O + Pristanal <=> 2 H+ + NADH + Pristanic Acid  (peroxisome)
   Evidence: PMID 11356164, 9662422

805. Long-Chain-Fatty-Acid- Coenzyme A Ligase, EC 6.2.1.3
   CoA + ATP + Pristanic Acid <=> AMP + Diphosphate + (2S)-Pristanoyl Coenzyme A  (peroxisome)
   Genes: SLC27A2 or ACSL4 or ACSL3 or ACSL1 or ACSL5 or ACSL6
   Evidence: PMID 11060359, 11356164
   Note: IT - fixed proton

806. Alpha-Methylacyl Coenzyme A Racemase, EC 5.1.99.4
   (2S)-Pristanoyl Coenzyme A <=> (2R)-Pristanoyl Coenzyme A  (peroxisome)
   Genes: AMACR
   Evidence: PMID 11060344, 11060359

807. RE3079X, EC 1.14.13.30
   CoA + ATP + Pristanic Acid <=> AMP + Diphosphate + (2R)-Pristanoyl Coenzyme A  (peroxisome)
   Genes: SLC27A2
   Evidence: PMID 11356164
   Note: IT - fixed proton

808. Alpha-Methylacyl Coenzyme A Racemase, EC 5.1.99.4
   (2R)-Pristanoyl Coenzyme A <=> Pristanoyl Coenzyme A  (peroxisome)
   Genes: AMACR
   Evidence: PMID 11060344, 11060359, 7649182

809. Peroxisomal Lumped Long Chain Fatty Acid Oxidation, EC 3.1.4.17
   3 NAD+ + 3 CoA + 2 Oxygen + 3 H2O + Pristanoyl Coenzyme A => 3 H+ + 3 NADH + Acetyl Coenzyme A + 2 Hydrogen Peroxide + 4,8 Dimethylnonanoyl Coenzyme A + 2 Propanoyl Coenzyme A  (peroxisome)
   Genes: HSD17B4 and ACOX3 and ACAA1 and EHHADH
   Evidence: PMID 11591435, 12814641, 15599942, 1679347, 7487879, 8188243
   Note: lumped peroxisomal alpha and beta oxidation pristanoyl-CoA -> 4,8 diemthylnonanoyl-CoA (result of compound not known) stoichiometry for O2 is questionable at present no fad in peroxisome - 1st step of beta ox is acyl-co oxidase (not reductase) NJ

810. Propionyl Coenzyme A C2-Trimethyltridecanoyltransferase, EC 2.3.1.154
   CoA + 3-Oxo-(2S,6R,10R)-Trimethyl-Hendecanoyl Coenzyme A <=> Propanoyl Coenzyme A + 4(R),8-Dimethyl-Nonanoyl Coenzyme A  (peroxisome)
   Genes: ACAA1
   Evidence: PMID 11060359

811. Peroxisomal Acyl Coenzyme A Thioesterase
   H2O + Pristanoyl Coenzyme A => H+ + CoA + Pristanic Acid  (peroxisome)
   Genes: ACOT2
   Evidence: PMID 10944470

812. Fatty Acid Activation (C15), Peroxisomal
   CoA + ATP + Pristanic Acid => AMP + Diphosphate + Pristanoyl Coenzyme A  (peroxisome)
   Genes: SLC27A2
   Evidence: PMID 11591435, 10198260

813. Fatty Acid Beta Oxidation (C15Br->C13Br), Peroxisomal
   NAD+ + CoA + Oxygen + H2O + Pristanoyl Coenzyme A => H+ + NADH + Hydrogen Peroxide + Propanoyl Coenzyme A + 4,8,12-Trimethyl Tridecanoyl Coenzyme A  (peroxisome)
   Genes: ACOX3 and EHHADH and HSD17B4 and ACAA1
   Evidence: PMID 11591435

814. Acyl Coenzyme A Oxidase, EC 1.3.3.6
   Oxygen + 4,8,12-Trimethyl Tridecanoyl Coenzyme A => Hydrogen Peroxide + (4R,8R,12R)-Trimethyl-2E-Tridecenoyl Coenzyme A  (peroxisome)
   Genes: ACOX3 or ACOX2 or ACOX1
   Evidence: PMID 11356164, 9271077

815. Enoyl Coenzyme A Hydratase, EC 4.2.1.17
   H2O + (4R,8R,12R)-Trimethyl-2E-Tridecenoyl Coenzyme A <=> 3(R)-Hydroxy-(4R,8R,12R)-Trimethyl-Tridecanoyl Coenzyme A  (peroxisome)
   Genes: EHHADH
   Evidence: PMID 11060359

816. 3-Hydroxyacyl Coenzyme A Dehydrogenase, EC 1.1.1.35
   NAD+ + 3(R)-Hydroxy-(4R,8R,12R)-Trimethyl-Tridecanoyl Coenzyme A <=> H+ + NADH + 3-Oxo-(4R,8R,12R)-Trimethyl-Tridecanoyl Coenzyme A  (peroxisome)
   Genes: HSD17B4 or EHHADH
   Evidence: PMID 11060359

817. Fatty Acid Beta Oxidation (C13Br->C11Br), Peroxisomal
   NAD+ + CoA + Oxygen + H2O + 4,8,12-Trimethyl Tridecanoyl Coenzyme A => H+ + NADH + Acetyl Coenzyme A + Hydrogen Peroxide + 2,6,10-Trimethyl Undecanoyl Coenzyme A  (peroxisome)
   Genes: ACOX3 and EHHADH and HSD17B4 and ACAA1
   Evidence: PMID 11591435

818. Fatty Acid Beta Oxidation (C11Br->C9Br), Peroxisomal
   H+ + NAD+ + CoA + Oxygen + H2O + 2,6,10-Trimethyl Undecanoyl Coenzyme A => NADH + Hydrogen Peroxide + 4,8 Dimethylnonanoyl Coenzyme A + Propanoyl Coenzyme A  (peroxisome)
   Genes: ACOX3 and EHHADH and HSD17B4 and ACAA1
   Evidence: PMID 11591435
   Note: In Recon 1, the neutral formula for dmnoncoa should be corrected to C32H56N7O17P3S (HMDB11604) and charged formula to C32H52N7O17P3S with -4 as the charge. Therefore the reaction appears unbalanced here.

819. Acyl Coenzyme A Oxidase, EC 1.3.3.6
   Oxygen + (2S)-Pristanoyl Coenzyme A => Hydrogen Peroxide + Trans-2,3-Dehydropristanoyl Coenzyme A  (peroxisome)
   Genes: ACOX3 or ACOX2 or ACOX1
   Evidence: PMID 11356164, 9271077

820. Enoyl Coenzyme A Hydratase, EC 4.2.1.17
   H2O + Trans-2,3-Dehydropristanoyl Coenzyme A <=> 3(R)-Hydroxy-Pristanoyl Coenzyme A  (peroxisome)
   Genes: EHHADH
   Evidence: PMID 11060359

821. 3-Hydroxyacyl Coenzyme A Dehydrogenase, EC 1.1.1.35
   NAD+ + 3(R)-Hydroxy-Pristanoyl Coenzyme A <=> H+ + NADH + 3-Oxopristanoyl Coenzyme A  (peroxisome)
   Genes: HSD17B4 or EHHADH
   Evidence: PMID 11060359

822. 4, 8, 12-Trimethyltridecanoyl Coenzyme A:Propanoyl Coenzyme A C2-4, 8, 12-Trimethyltridecanoyltransferase, EC 2.3.1.154
   CoA + 3-Oxopristanoyl Coenzyme A => Propanoyl Coenzyme A + 4,8,12-Trimethyl Tridecanoyl Coenzyme A  (peroxisome)
   Genes: ACAA1 or MYO5B
   Evidence: PMID 10706581, 16685654

823. Transport of Succinate by Diffusion
   Succinate [peroxisome] <=> Succinate [cytosol]
   Note: simple diffusion of fatty acids freely across membranes

824. Activation of Succinate
   ATP + CoA + Succinate => AMP + Diphosphate + Succinyl Coenzyme A  (cytosol)
   Note: dicarboxylic coa synthetase, origin and gene not known

825. Acyl Coenzyme A Oxidase, EC 1.3.3.6
   Oxygen + (2S,6R,10R)-Trimethyl-Hendecanoyl Coenzyme A => Hydrogen Peroxide + (2S,6R,10R)-Trimethyl-2E-Hendecenoyl Coenzyme A  (peroxisome)
   Genes: ACOX3 or ACOX2 or ACOX1
   Evidence: PMID 11356164, 9271077

826. Enoyl Coenzyme A Hydratase, EC 4.2.1.17
   H2O + (2S,6R,10R)-Trimethyl-2E-Hendecenoyl Coenzyme A <=> 3(R)-Hydroxy-(2S,6R,10)-Trimethyl-Hendecanoyl Coenzyme A  (peroxisome)
   Genes: EHHADH
   Evidence: PMID 11060359

827. 3-Hydroxyacyl Coenzyme A Dehydrogenase, EC 1.1.1.35
   NAD+ + 3(R)-Hydroxy-(2S,6R,10)-Trimethyl-Hendecanoyl Coenzyme A <=> H+ + NADH + 3-Oxo-(2S,6R,10R)-Trimethyl-Hendecanoyl Coenzyme A  (peroxisome)
   Genes: HSD17B4 or EHHADH
   Evidence: PMID 11060359

828. RE3104, EC 3.3.2.9
   H+ + NADPH + Trans-2-Cis,Cis,Cis-8,11,14-Eicosatetraenoyl Coenzyme A <=> NADP+ + Dihomo-Gamma-Linolenyl Coenzyme A  (cytosol)
   Evidence: PMID 10970790

829. Fatty-Acid- Coenzyme A Ligase, EC 6.2.1.3
   ATP + CoA + Dihomo-Gamma-Linolenate <=> AMP + Diphosphate + Dihomo-Gamma-Linolenyl Coenzyme A  (cytosol)
   Genes: ACSL1
   Evidence: PMID 15292367

830. RE3165
   H+ + Dihomo-Gamma-Linolenyl Coenzyme A + Malonyl Coenzyme A => CO2 + CoA + 3-Oxo-Docosa-Cis,Cis,Cis-10,13,16-Trienoyl Coenzyme A  (cytosol)
   Genes: ELOVL4 or ELOVL6 or ELOVL5 or ELOVL2
   Evidence: PMID 10970790

831. RE3166, EC 6.2.1.3
   H+ + NADPH + 3-Oxo-Docosa-Cis,Cis,Cis-10,13,16-Trienoyl Coenzyme A <=> NADP+ + 3(S)-Hydroxy-10,13,16-All-Cis-Docosatrienoyl Coenzyme A  (cytosol)
   Evidence: PMID 10970790

832. RE3167, EC 1.3.1.70
   3(S)-Hydroxy-10,13,16-All-Cis-Docosatrienoyl Coenzyme A <=> H2O + Trans,Cis,Cis,Cis-2,10,13,16-Docosatetraenoyl Coenzyme A  (cytosol)
   Evidence: PMID 10970790

833. RE3168, EC 5.3.3.5
   H+ + NADPH + Trans,Cis,Cis,Cis-2,10,13,16-Docosatetraenoyl Coenzyme A <=> NADP+ + 10Z,13Z,16Z-Docosatrienoyl Coenzyme A  (cytosol)
   Evidence: PMID 10970790

834. Palmitoyl Coenzyme A Hydrolase, EC 3.1.2.2
   H2O + 10Z,13Z,16Z-Docosatrienoyl Coenzyme A => H+ + CoA + 10Z,13Z,16Z-Docosatriynoic Acid  (cytosol)
   Genes: ACOT7 or ACOT2 or BAAT or ACOT4 or ACOT1 or ACOT6 or LOC344967

835. Palmitoyl Coenzyme A Hydrolase, EC 3.1.2.2
   H2O + Dihomo-Gamma-Linolenyl Coenzyme A => H+ + CoA + Dihomo-Gamma-Linolenate  (cytosol)
   Genes: ACOT7 or ACOT2 or BAAT or ACOT4 or ACOT1 or ACOT6 or LOC344967

836. RE3104, EC 3.3.2.9
   H+ + NADPH + Trans-2-Cis,Cis,Cis-8,11,14-Eicosatetraenoyl Coenzyme A <=> NADP+ + Dihomo-Gamma-Linolenyl Coenzyme A  (endoplasmic reticulum)
   Genes: ELOVL1
   Evidence: PMID 10970790

837. RE3165R
   H+ + Malonyl Coenzyme A + Dihomo-Gamma-Linolenyl Coenzyme A => CO2 + CoA + 3-Oxo-Docosa-Cis,Cis,Cis-10,13,16-Trienoyl Coenzyme A  (endoplasmic reticulum)
   Genes: ELOVL1 or ELOVL6 or ELOVL5 or ELOVL2
   Evidence: PMID 10970790

838. RE3166R, EC 6.2.1.3
   H+ + NADPH + 3-Oxo-Docosa-Cis,Cis,Cis-10,13,16-Trienoyl Coenzyme A <=> NADP+ + 3(S)-Hydroxy-10,13,16-All-Cis-Docosatrienoyl Coenzyme A  (endoplasmic reticulum)
   Genes: ELOVL1
   Evidence: PMID 10970790

839. RE3167R, EC 1.3.1.70
   3(S)-Hydroxy-10,13,16-All-Cis-Docosatrienoyl Coenzyme A <=> H2O + Trans,Cis,Cis,Cis-2,10,13,16-Docosatetraenoyl Coenzyme A  (endoplasmic reticulum)
   Genes: ELOVL1
   Evidence: PMID 10970790

840. RE3168R, EC 2.3.1.16
   H+ + NADPH + Trans,Cis,Cis,Cis-2,10,13,16-Docosatetraenoyl Coenzyme A <=> NADP+ + 10Z,13Z,16Z-Docosatrienoyl Coenzyme A  (endoplasmic reticulum)
   Genes: ELOVL1
   Evidence: PMID 10970790

841. RE3110R, EC 3.3.2.9
   H+ + Malonyl Coenzyme A + Stearidonoyl Coenzyme A => CO2 + CoA + 3-Keto-Eicosa-8,11,14,17-All-Cis-Tetraenoyl Coenzyme A  (endoplasmic reticulum)
   Genes: ELOVL1 or ELOVL6 or ELOVL5 or ELOVL2
   Evidence: PMID 10970790

842. RE3112R, EC 3.1.3.59
   H+ + NADPH + 3-Keto-Eicosa-8,11,14,17-All-Cis-Tetraenoyl Coenzyme A <=> NADP+ + 3(S)-Hydroxy-All-Cis-8,11,14,17-Eicosatetraenoyl Coenzyme A  (endoplasmic reticulum)
   Genes: ELOVL1
   Evidence: PMID 10970790

843. RE3113R
   3(S)-Hydroxy-All-Cis-8,11,14,17-Eicosatetraenoyl Coenzyme A <=> H2O + Eicosa-2E,8Z,11Z,14Z,17Z-Pentaenoyl Coenzyme A  (endoplasmic reticulum)
   Genes: ELOVL1
   Evidence: PMID 10970790

844. RE3106R
   H+ + NADPH + Eicosa-2E,8Z,11Z,14Z,17Z-Pentaenoyl Coenzyme A <=> NADP+ + (8Z,11Z,14Z,17Z)-Eicosatetraenoyl Coenzyme A  (endoplasmic reticulum)
   Genes: ELOVL1
   Evidence: PMID 10970790

845. RE3170R
   H+ + Malonyl Coenzyme A + (8Z,11Z,14Z,17Z)-Eicosatetraenoyl Coenzyme A => CO2 + CoA + 3-Oxo-Docosa-10,13,16,19-All-Cis-Tetraenoyl Coenzyme A  (endoplasmic reticulum)
   Genes: ELOVL1 or ELOVL6 or ELOVL5 or ELOVL2
   Evidence: PMID 10970790

846. RE3171R, EC 6.2.1.3
   H+ + NADPH + 3-Oxo-Docosa-10,13,16,19-All-Cis-Tetraenoyl Coenzyme A <=> NADP+ + 3(S)-Hydroxy-Docosa-10,13,16,19-All-Cis-Tetraenoyl Coenzyme A  (endoplasmic reticulum)
   Genes: ELOVL1
   Evidence: PMID 10970790

847. RE3172R
   3(S)-Hydroxy-Docosa-10,13,16,19-All-Cis-Tetraenoyl Coenzyme A <=> H2O + Trans,Cis,Cis,Cis,Cis-2,10,13,16,19-Docosapentaenoyl Coenzyme A  (endoplasmic reticulum)
   Genes: ELOVL1
   Evidence: PMID 10970790

848. RE3169R, EC 1.1.1.35
   H+ + NADPH + Trans,Cis,Cis,Cis,Cis-2,10,13,16,19-Docosapentaenoyl Coenzyme A <=> NADP+ + 10Z,13Z,16Z,19Z-Docosatetraenoyl Coenzyme A  (endoplasmic reticulum)
   Genes: ELOVL1
   Evidence: PMID 10970790

849. RE3174R
   H+ + Malonyl Coenzyme A + 10Z,13Z,16Z,19Z-Docosatetraenoyl Coenzyme A => CO2 + CoA + 3-Oxo-Tetracosa-12,15,18,21-All-Cis-Tetraenoyl Coenzyme A  (endoplasmic reticulum)
   Genes: ELOVL1 or ELOVL6 or ELOVL5 or ELOVL2
   Evidence: PMID 10970790

850. RE3175R
   H+ + NADPH + 3-Oxo-Tetracosa-12,15,18,21-All-Cis-Tetraenoyl Coenzyme A <=> NADP+ + 3(S)-Hydroxy-Tetracosa-12,15,18,21-All-Cis-Tetraenoyl Coenzyme A  (endoplasmic reticulum)
   Genes: ELOVL1
   Evidence: PMID 10970790

851. RE3154, EC 6.2.1.3
   H+ + NADPH + 3-Oxo-Tetracosa-9,12,15,18-All-Cis-Tetraenoyl Coenzyme A <=> NADP+ + 3(S)-Hydroxy-Tetracosa-12,15,18,21-All-Cis-Tetraenoyl Coenzyme A  (endoplasmic reticulum)
   Genes: ELOVL1
   Evidence: PMID 10970790

852. RE3155
   3(S)-Hydroxy-Tetracosa-12,15,18,21-All-Cis-Tetraenoyl Coenzyme A <=> H2O + 2-Trans-9,12,15,18-All-Cis-Tetracosapentaenoyl Coenzyme A  (endoplasmic reticulum)
   Genes: ELOVL1
   Evidence: PMID 10970790

853. RE3150
   H+ + NADPH + 2-Trans-9,12,15,18-All-Cis-Tetracosapentaenoyl Coenzyme A <=> NADP+ + Tetracosa-9,12,15,18-All-Cis-Tetraenoyl Coenzyme A  (endoplasmic reticulum)
   Genes: ELOVL1
   Evidence: PMID 10970790

854. RE3176
   3(S)-Hydroxy-Tetracosa-12,15,18,21-All-Cis-Tetraenoyl Coenzyme A <=> H2O + Trans,Cis,Cis,Cis,Cis-2,12,15,18,21-Tetracosapentaenoyl Coenzyme A  (endoplasmic reticulum)
   Genes: ELOVL1
   Evidence: PMID 10970790

855. RE3173
   H+ + NADPH + Trans,Cis,Cis,Cis,Cis-2,12,15,18,21-Tetracosapentaenoyl Coenzyme A <=> NADP+ + 12Z,15Z,18Z,21Z-Tetracosatetraenoyl Coenzyme A  (endoplasmic reticulum)
   Genes: ELOVL1
   Evidence: PMID 10970790

856. Long-Chain-Fatty-Acid- Coenzyme A Ligase, EC 6.2.1.3
   ATP + CoA + Alpha-Linolenate <=> AMP + Diphosphate + Alpha-Linolenoyl Coenzyme A  (endoplasmic reticulum)
   Genes: SLC27A2 or ACSL4 or ACSL3 or ACSL1 or ACSL5 or ACSL6
   Evidence: PMID 10479480, 9784915
   Note: IT - fixed proton

857. Long-Chain-Fatty-Acid- Coenzyme A Ligase, EC 6.2.1.3
   ATP + CoA + Timnodonic Acid C20:5, N-3 <=> AMP + Diphosphate + Eicosa-5,8,11,14,17-All-Cis-Pentaenoyl Coenzyme A  (endoplasmic reticulum)
   Genes: SLC27A2 or ACSL4 or ACSL3 or ACSL1 or ACSL5 or ACSL6
   Evidence: PMID 10479480, 9784915
   Note: IT - fixed proton

858. RE3120R, EC 1.2.1.48
   H+ + Malonyl Coenzyme A + Eicosa-5,8,11,14,17-All-Cis-Pentaenoyl Coenzyme A => CO2 + CoA + 3-Oxo-Docosa-7,10,13,16,19-All-Cis-Pentaenoyl Coenzyme A  (endoplasmic reticulum)
   Genes: ELOVL1 or ELOVL6 or ELOVL5 or ELOVL2
   Evidence: PMID 10970790

859. RE3121R, EC 6.2.1.24
   H+ + NADPH + 3-Oxo-Docosa-7,10,13,16,19-All-Cis-Pentaenoyl Coenzyme A <=> NADP+ + 3(S)-Hydroxy-Docosa-7,10,13,16,19-All-Cis-Pentaenoyl Coenzyme A  (endoplasmic reticulum)
   Genes: ELOVL1
   Evidence: PMID 10970790

860. RE3122R, EC 1.2.1.48
   3(S)-Hydroxy-Docosa-7,10,13,16,19-All-Cis-Pentaenoyl Coenzyme A <=> H2O + 2-Trans-7,10,13,16,19-All-Cis-Docosahexaenoyl Coenzyme A  (endoplasmic reticulum)
   Genes: ELOVL1
   Evidence: PMID 10970790

861. RE3119R, EC 1.14.11.18
   H+ + NADPH + 2-Trans-7,10,13,16,19-All-Cis-Docosahexaenoyl Coenzyme A <=> NADP+ + Docosa-7,10,13,16,19-All-Cis-Pentaenoyl Coenzyme A  (endoplasmic reticulum)
   Genes: ELOVL1
   Evidence: PMID 10970790

862. RE3124R, EC 1.1.1.35
   H+ + Malonyl Coenzyme A + Docosa-7,10,13,16,19-All-Cis-Pentaenoyl Coenzyme A => CO2 + CoA + 3-Oxo-All-Cis-6,9,12,15,18-Tetracosapentaenoyl Coenzyme A  (endoplasmic reticulum)
   Genes: ELOVL1 or ELOVL6 or ELOVL5 or ELOVL2
   Evidence: PMID 10970790